Pentose phosphate pathway in Bifidobacterium animalis lactis BB 12
Subsystem of AGORA2 Bifidobacterium animalis lactis BB 12, a genome-scale metabolic model of Bifidobacterium animalis lactis BB 12, version 2.01. It holds 17 reactions and 12 genes.

- ATP + 2-deoxy-D-ribose -> 2-deoxy-D-ribose 5-phosphate(2-) + ADP + H+ in the cytosol. Deoxyribokinase (EC 2.7.1.15), encoded by 552531.5.peg.366.
- Sedoheptulose 1,7-bisphosphate <-> Dihydroxyacetone phosphate + D-Erythrose 4-phosphate in the cytosol. Sedoheptulose 1,7-bisphosphate D-glyceraldehyde-3-phosphate-lyase (EC 4.1.2.13), encoded by 552531.5.peg.620.
- Glyceraldehyde 3-phosphate + Sedoheptulose 7-phosphate <-> D-Erythrose 4-phosphate + D-Fructose 6-phosphate in the cytosol. Transaldolase (EC 2.2.1.2), encoded by 552531.3.1325_41.peg.
- D-Erythrose 4-phosphate + D-xylulose 5-phosphate(2-) <-> D-Fructose 6-phosphate + Glyceraldehyde 3-phosphate in the cytosol. Transketolase (EC 2.2.1.1), encoded by 552531.3.1324_42.peg.
- alpha-D-Ribose 5-phosphate + D-xylulose 5-phosphate(2-) <-> Glyceraldehyde 3-phosphate + Sedoheptulose 7-phosphate in the cytosol. Transketolase (EC 2.2.1.1), encoded by 552531.3.1324_42.peg.
- beta-D-glucose 6-phosphate + NADP+ <-> 6-phospho-D-glucono-1,5-lactone + H+ + NADPH in the cytosol. beta-D-Glucose-6-phosphateNADP+ 1-oxoreductase (EC 1.1.1.49), encoded by 552531.3.1516_46.peg.
- D-Glucose 6-phosphate + NADP+ <-> 6-phospho-D-glucono-1,5-lactone + H+ + NADPH in the cytosol. Glucose 6-Phosphate Dehydrogenase (EC 1.1.1.363, 1.1.1.49), encoded by 552531.3.1516_46.peg.
- 6-phospho-D-glucono-1,5-lactone + H2O -> 6-Phospho-D-gluconate + H+ in the cytosol. 6-Phosphogluconolactonase (EC 3.1.1.31), encoded by 552531.3.1518_31.peg.
- 6-Phospho-D-gluconate + NADP+ -> CO2 + NADPH + D-ribulose 5-phosphate(2-) in the cytosol. Phosphogluconate Dehydrogenase (EC 1.1.1.351, 1.1.1.44), encoded by 552531.3.1519_18.peg.
- D-ribulose 5-phosphate(2-) <-> D-xylulose 5-phosphate(2-) in the cytosol. Ribulose 5-Phosphate 3-Epimerase (EC 5.1.3.1), encoded by 552531.5.peg.1295.
- phosphate + D-xylulose 5-phosphate(2-) -> Acetyl phosphate + Glyceraldehyde 3-phosphate + H2O in the cytosol. D-Xylulose 5-phosphate D-glyceraldehyde-3-phosphate-lyase (EC 4.1.2.22), no gene assigned.
- alpha-D-Ribose 5-phosphate <-> D-ribulose 5-phosphate(2-) in the cytosol. Ribose-5-Phosphate Isomerase (EC 5.3.1.6), no gene assigned.
- ATP + D-ribose -> ADP + H+ + alpha-D-Ribose 5-phosphate in the cytosol. Ribokinase (EC 2.7.1.15), encoded by 552531.5.peg.366.
- ATP + alpha-D-Ribose 5-phosphate <-> AMP + H+ + 5-Phospho-alpha-D-ribose 1-diphosphate in the cytosol. Phosphoribosylpyrophosphate Synthetase (EC 2.7.6.1), encoded by 552531.5.peg.1250 or 552531.5.peg.365.
- ATP + D-ribulose -> ADP + H+ + D-ribulose 5-phosphate(2-) in the cytosol. D-Ribulokinase (EC 2.7.1.47), encoded by 552531.5.peg.557.
- ATP + L-Ribulose -> ADP + H+ + L-Ribulose 5-phosphate in the cytosol. L-ribulokinase (L-ribulose) (EC 2.7.1.16), encoded by 552531.5.peg.557.
- ATP + D-xylulose -> ADP + H+ + D-xylulose 5-phosphate(2-) in the cytosol. Xylulokinase (EC 2.7.1.17), encoded by 552531.5.peg.1025.